Model Exported from COBRA Toolbox (emilpaulitz/PCM): starch synthesis
Organism: an organism or community that the file does not name
5 reactions and 15 genes.

1. Phosphoglucomutase, EC 5.4.2.2
   beta-D-glucose 6-phosphate <=> Glucose 1-phosphate  (chloroplast)
   Genes: TAV2_LOCUS21783 or lcl_OU466857.2_prot_CAH2033698.1_310 or lcl_OU466861.1_prot_CAH2066624.1_2300 or lcl_OU466862.2_prot_CAH2070313.1_1155

2. G1P adenylyltransferase, EC 2.7.7.27
   Adenosine 5-triphosphate + H+, proton + Glucose 1-phosphate => Diphosphate, Pyrophosphate + ADP-Glucose  (chloroplast)
   Genes: (lcl_OU466857.2_prot_CAH2038831.1_3677 and lcl_OU466857.2_prot_CAH2034082.1_659) or (lcl_OU466857.2_prot_CAH2038831.1_3677 and lcl_OU466860.2_prot_CAH2061588.1_2722) or (lcl_OU466857.2_prot_CAH2038831.1_3677 and lcl_OU466860.2_prot_CAH2061588.1_2722) or (lcl_OU466857.2_prot_CAH2038831.1_3677 and lcl_OU466862.2_prot_CAH2072381.1_2509) or (lcl_OU466857.2_prot_CAH2034082.1_659 and (lcl_OU466858.1_prot_CAH2044809.1_1034 or lcl_OU466859.2_prot_CAH2052498.1_916)) or (lcl_OU466860.2_prot_CAH2061588.1_2722 and (lcl_OU466858.1_prot_CAH2044809.1_1034 or lcl_OU466859.2_prot_CAH2052498.1_916)) or (lcl_OU466860.2_prot_CAH2061588.1_2722 and (lcl_OU466858.1_prot_CAH2044809.1_1034 or lcl_OU466859.2_prot_CAH2052498.1_916)) or (lcl_OU466862.2_prot_CAH2072381.1_2509 and (lcl_OU466858.1_prot_CAH2044809.1_1034 or lcl_OU466859.2_prot_CAH2052498.1_916))

3. starch synthase, EC 2.4.1.21
   H2O, water + ADP-Glucose => Adenosine 5-diphosphate + H+, proton + Starch, X+1 glucose units  (chloroplast)
   Genes: TAV2_LOCUS11527 or TAV2_LOCUS7565 or lcl_OU466857.2_prot_CAH2038226.1_3085 or lcl_OU466858.1_prot_CAH2044298.1_661 or lcl_OU466859.2_prot_CAH2055342.1_3020

4. starch synthase, EC 2.4.1.21
   ADP-Glucose + Starch, X+1 glucose units => Adenosine 5-diphosphate + H+, proton + Starch, X+2 glucose units  (chloroplast)
   Genes: TAV2_LOCUS11527 or TAV2_LOCUS7565 or lcl_OU466857.2_prot_CAH2038226.1_3085 or lcl_OU466858.1_prot_CAH2044298.1_661 or lcl_OU466859.2_prot_CAH2055342.1_3020

5. starch synthase, EC 2.4.1.21
   ADP-Glucose + Starch, X+2 glucose units => Adenosine 5-diphosphate + H+, proton + Starch, X+3 glucose units  (chloroplast)
   Genes: TAV2_LOCUS11527 or TAV2_LOCUS7565 or lcl_OU466857.2_prot_CAH2038226.1_3085 or lcl_OU466858.1_prot_CAH2044298.1_661 or lcl_OU466859.2_prot_CAH2055342.1_3020